Propanoate metabolism - Methanonatronarchaeum sp. AMET6-2
KEGG pathway meam00640
Organism: Methanonatronarchaeum sp. AMET6-2 (Prokaryotes > Archaea > Methanobacteriota > Methanonatronarchaeum)
Genes are placed on KEGG's reference pathway by orthology. The organism may not use every step.
Class: Metabolism > Carbohydrate metabolism

Reactions
Propanoyl-CoA <=> Propionyladenylate. Propionyladenylate + CoA <=> AMP + Propanoyl-CoA (R00926, EC 6.2.1.1). Catalysed by acetyl-CoA synthetase: acs (MU439_02410).
Propionyladenylate <=> Propanoate. ATP + Propanoate <=> Diphosphate + Propionyladenylate (R01354, EC 6.2.1.1). Catalysed by acetyl-CoA synthetase: acs.
Propanoyl-CoA => 2-Oxobutanoate. 2 Oxidized ferredoxin + 2-Oxobutanoate + CoA <=> 2 Reduced ferredoxin + Propanoyl-CoA + CO2 + 2 H+ (R01199, EC 1.2.7.1). Catalysed by pyruvate ferredoxin oxidoreductase alpha subunit: porA (MU439_05230); pyruvate ferredoxin oxidoreductase beta subunit: MU439_05225; pyruvate ferredoxin oxidoreductase delta subunit: MU439_05235; pyruvate ferredoxin oxidoreductase gamma subunit: MU439_05240.

Compounds on the reference map, across all species
Acetyl-CoA; Succinate; Thiamin diphosphate; Malonyl-CoA; Succinyl-CoA; beta-Alanine; Propanoyl-CoA; 2-Oxobutanoate; Glycerone phosphate; Propanoate; (S)-Lactate; 3-Oxopropanoate; (S)-Lactaldehyde; Propanal; Acrylic acid; Methylglyoxal; Propane-1,2-diol; (S)-Methylmalonyl-CoA; Propynoate; Lactoyl-CoA; Propenoyl-CoA; 3-Hydroxypropanoate; (R)-Methylmalonyl-CoA; Methylmalonate; 2-Methylcitrate; beta-Alanyl-CoA; Propanoyl phosphate; (Z)-But-2-ene-1,2,3-tricarboxylate; (2S,3R)-3-Hydroxybutane-1,2,3-tricarboxylate; Hydroxyacetone; 3-Hydroxypropionyl-CoA; Propane-1-ol; Propionyladenylate; 2-Hydroxybutanoic acid; 3-Oxopropionyl-CoA; (S)-Methylmalonate semialdehyde; Enzyme N6-(lipoyl)lysine; Enzyme N6-(dihydrolipoyl)lysine; 2-(alpha-Hydroxypropyl)thiamine diphosphate; Enzyme N6-(S-propyldihydrolipoyl)lysine; 2-Methyl-trans-aconitate

Related pathways
Glycolysis / Gluconeogenesis; Citrate cycle (TCA cycle); Glycine, serine and threonine metabolism; Cysteine and methionine metabolism; Valine, leucine and isoleucine degradation; beta-Alanine metabolism; Pyruvate metabolism; C5-Branched dibasic acid metabolism; Pantothenate and CoA biosynthesis
